Central Metabolism in an organism or community that the file does not name
Subsystem of SRR9219860.asm1 (Gibbons-Lab/2021_microbiome_course_data), a genome-scale metabolic model of an organism or community that the file does not name. It holds 8 reactions and 13 genes.
The model file names no subsystems; reactions are grouped by the subsystem or pathway that their identifiers have in BiGG, VMH, KEGG or MetaCyc, so a group may be only a fragment of its pathway.

1. 1,3-propanediol dehydrogenase, EC 1.1.1.202
   3-Hydroxypropanal + H+ + NADH <-> 1,3-Propanediol + NAD+  (cytosol)
   Genes: k141_713_95

2. Glycerol-3-phosphate dehydrogenase (FAD), EC 1.1.5.3, 1.1.99.5
   FAD + Glycerol 3-phosphate <-> Dihydroxyacetone phosphate + FADH2  (cytosol)
   Genes: k141_1271_113

3. Isobutyryl-CoA mutase, EC 5.4.99.13
   Butanoyl-CoA <-> Isobutyryl-CoA  (cytosol)
   Genes: k141_1056_276

4. Inositol 2-dehydrogenase, EC 1.1.1.18
   Myo-Inositol + NAD+ -> 2-Inosose + H+ + NADH  (cytosol)
   Genes: k141_624_345

5. 3-oxoacid CoA-transferase (Succinyl-CoA: acetoacetate), EC 2.8.3.5
   Acetoacetate + Succinyl-CoA <-> Acetoacetyl-CoA + Succinate  (cytosol)
   Genes: k141_1056_279 or k141_2146_30 or (k141_2146_30 and k141_2146_31)

6. Fumarate reductase / succinate dehydrogenase (irreversible) (periplasmic, membrane potential dissipating)
   2 H+ [periplasm] + Menaquinone 8 [cytosol] + Succinate [cytosol] -> Fumarate [cytosol] + 2 H+ [cytosol] + Menaquinol 8 [cytosol]
   Genes: k141_1592_121

7. Pyruvate,phosphate dikinase., EC 2.7.9.1
   ATP + Phosphate + Pyruvate -> AMP + H+ + Phosphoenolpyruvate + Diphosphate  (cytosol)
   Genes: k141_1056_172 or k141_1318_1 or k141_2020_1 or k141_2208_119 or k141_2208_142

8. Vinylacetyl-CoA Delta-isomerase, EC 5.3.3.3
   Vinylacetyl-CoA <-> Crotonoyl-CoA  (cytosol)